One subsystem of AGORA 1.03 Sutterella parvirubra YIT 11816, a genome-scale metabolic model of Sutterella parvirubra YIT 11816: 7 reactions and 15 genes.

- L-alanine <=> D-alanine in the cytosol. Alanine Racemase (EC 5.1.1.1), encoded by g.27712.CDS.1280 or (g.27712.CDS.1686 or g.27712.CDS.1040).
- 2 D-alanine + ATP => ADP + D-Alanyl-D-alanine + proton + hydrogenphosphate in the cytosol. D-alanine--D-alanine ligase (EC 6.3.2.4), encoded by unknown gene.
- L-asparagine + Water => L-aspartate(1-) + Ammonium in the cytosol. L-Asparagine Amidohydrolase / Cyanoamino Acid Metabolism / Nitrogen Metabolism Ec:3.5.1.1 Ec:3.5.1.38, encoded by g.27712.CDS.1355 or g.27712.CDS.1854 or g.27712.CDS.1307 or g.27712.CDS.1868.
- L-aspartate(1-) + ATP + L-citrulline <=> AMP + N(omega)-(L-Arginino)succinate + proton + Diphosphate in the cytosol. argininosuccinate synthase, reversible, encoded by g.27712.CDS.1218.
- N(omega)-(L-Arginino)succinate <=> L-argininium(1+) + Fumarate in the cytosol. Argininosuccinate Lyase (EC 4.3.2.1), encoded by g.27712.CDS.1104 or g.27712.CDS.1025 or g.27712.CDS.1863.
- L-aspartate(1-) => Fumarate + Ammonium in the cytosol. L-aspartase (EC 4.3.1.1), encoded by g.27712.CDS.1934 or g.27712.CDS.1924 or g.27712.CDS.1699.
- 2-Oxoglutarate + L-aspartate(1-) <=> L-glutamate(1-) + Oxaloacetate in the cytosol. Aspartate Transaminase (EC 2.6.1.1), encoded by g.27712.CDS.1757.

Subsystem: Alanine and aspartate metabolism